Organism: Raoultella planticola ATCC 33531
Category: Metabolite Pathway / Metabolic
Propagated by homology from SMP0001769

Description
Phospholipids are membrane components in E. coli. The major phospholipids of E. coli are phosphatidylethanolamine, phosphatidylglycerol, and cardiolipin. All phospholipids contain sn-glycerol-3-phosphate esterified with fatty acids at the sn-1 and sn-2 positions. The reaction starts from a glycerone phosphate (dihydroxyacetone phosphate) produced in glycolysis. The glycerone phosphate is transformed into an sn-glycerol 3-phosphate (glycerol 3 phosphate) by NADPH-driven glycerol-3-phosphate dehydrogenase. sn-Glycerol 3-phosphate is transformed to a 1-acyl-sn-glycerol 3-phosphate (lysophosphatidic acid). This can be achieved by an sn-glycerol-3-phosphate acyltransferase that interacts either with a long-chain acyl-CoA or with an acyl-[acp]. The 1-acyl-sn-glycerol 3-phosphate is transformed into a 1,2-diacyl-sn-glycerol 3-phosphate (phosphatidic acid) through a 1-acylglycerol-3-phosphate O-acyltransferase. This compound is then converted into a CPD-diacylglycerol through a CTP phosphatidate cytididyltransferase. CPD-diacylglycerol can be transformed either into an L-1-phosphatidylserine or an L-1-phosphatidylglycerol-phosphate through a phosphatidylserine synthase or a phosphatidylglycerophosphate synthase, respectively. The L-1-phosphatidylserine transforms into L-1-phosphatidylethanolamine through a phosphatidylserine decarboxylase. On the other hand, L-1-phosphatidylglycerol-phosphate gets transformed into an L-1-phosphatidyl-glycerol through a phosphatidylglycerophosphatase. These 2 products combine to produce a cardiolipin and an ethanolamine. The L-1 phosphatidyl-glycerol can also interact with cardiolipin synthase resulting in a glycerol and a cardiolipin.

Pathway: Phospholipid Biosynthesis CL(10:0/18:0/10:0/18:0) (SMP0560710)